Exchange/demand reaction in an organism or community that the file does not name
Subsystem of iECUMN_1333 (pascalaldo/bigg_models_data), a genome-scale metabolic model of an organism or community that the file does not name. It holds 173 reactions.
The model file names no subsystems; reactions are grouped by the subsystem or pathway that their identifiers have in BiGG, VMH, KEGG or MetaCyc, so a group may be only a fragment of its pathway.

Boundary reactions, cytosol, leaves the system: 5'-deoxyribose; S-Adenosyl-4-methylthio-2-oxobutanoate.

Boundary reactions, extracellular space, leaves the system: 1,5-Diaminopentane; 2-Dehydro-3-deoxy-D-gluconate; 4-Aminobutanoate; 4-Hydroxyphenylacetaldehyde; Acetate; Acetoacetate; Acetaldehyde; N-Acetyl-D-galactosamine; N-Acetyl-D-glucosamine; N-Acetyl-D-mannosamine; N-Acetylneuraminate; Adenine; Adenosine; Adenosylcobalamin; 2-Oxoglutarate; D-Alanyl-D-alanine; Allantoin; AMP; Arbutin; arsenite; Biotin; Butyrate (n-C4:0); butanesulfonate; Cobinamide; Cadmium; Cys-Gly; Choline; N,N'-diacetylchitobiose; Citrate; CMP; L-Carnitine; Cytosine; Cyanate; Cytidine; Deoxycytidine; Dodecanoate (n-C12:0); Deoxyguanosine; Deoxyinosine; Dimethyl sulfide; Dimethyl sulfoxide; Dopamine; dTMP; Deoxyuridine; Ethanolamine; ethanesulfonate; Ethanol; Formaldehyde; Ferrichrome; Formate; D-Fructose; D-Fructuronate; Fumarate; D-Glucose 6-phosphate; D-Galactose; Galactitol; D-Galacturonate; D-Glucosamine; gamma-butyrobetaine; D-Gluconate; D-Glucarate; D-Glucuronate; Glycine; Glycine betaine; Glycerol; Glycerol 3-phosphate; Glycolate; Guanosine; Oxidized glutathione; Reduced glutathione; GTP; Guanine; H2; Hydrogen peroxide; Hydrogen sulfide; Hexadecanoate (n-C16:0); Hg2+; Hypoxanthine; Indole; myo-Inositol; Inosine; Isethionic acid; Lactose; Maltose; Maltohexaose; Maltotriose; D-Mannose; D-Mannose 6-phosphate; Melibiose; Methanol; D-Mannitol; methanesulfonate; Nitrous oxide; NMN; Nitric oxide; Nitrite; Nitrate; octadecanoate (n-C18:0); octadecenoate (n-C18:1); Ornithine; Orotate; Phenethylamine; Protoheme; Propionate (n-C3:0); Propanal; Phenylpropanoate; Phosphonate; Putrescine; Pyridoxamine; Pyridoxal; Pyridoxine; Pyruvate; L-Rhamnose; Shikimate; Sulfite; Spermidine; Succinate; Sucrose; sulfoacetate; Taurine; Thiamin; Thymine; Thymidine; trimethylamine; Trimethylamine N-oxide; Trehalose; Thiosulfate; tetradecanoate (n-C14:0); Tyramine; Uracil; Urea; Uridine; Xanthine; Xanthosine; 4-Hydroxyphenylacetate; 4-Aminobenzoate; cis-Aconitate; Tetrathionate; Oxaloacetate; 2-Deoxy-D-ribose; Diacetyl; cellobiose; (R,R)-2,3-Butanediol; Benzoate; 1,3-Propanediol; Phenylacetic acid; Salicin; D Galactosamine; Raffinose.

Boundary reactions, extracellular space, both ways: Calcium; Cob(I)alamin; Chloride; CO2; Co2+; Cu2+; Fe2+; Fe3+; H+; H2O; potassium; magnesium; Mn2+; Molybdate; Sodium; Nicotinate; Ammonium; nickel; O2; Phosphate; Selenate; Sulfate; Zinc.